A KEGG organism pathway
Organism: Shewanella sp. WE21 (Prokaryotes > Bacteria > other Gammaproteobacteria > Shewanella)
Projected from a reference pathway through KEGG orthologs, so not all of it need apply to this organism.

## Reactions
* L-Alanine <=> D-Alanine (R00401, EC 5.1.1.1). Catalysed by alanine racemase: alr (CKQ84_11730).
* D-Alanine => D-Alanyl-D-alanine. ATP + 2 D-Alanine <=> ADP + Orthophosphate + D-Alanyl-D-alanine (R01150, EC 6.3.2.4). Catalysed by D-alanine-D-alanine ligase: CKQ84_19305.
* D-Glutamine => D-Glutamate. D-Glutamine + H2O <=> D-Glutamate + Ammonia (R01579, EC 3.5.1.2). Catalysed by glutaminase: CKQ84_14855.
* D-Glutamate => UDP-N-acetylmuramoyl-L-alanyl-D-glutamate. ATP + UDP-N-acetylmuramoyl-L-alanine + D-Glutamate <=> ADP + Orthophosphate + UDP-N-acetylmuramoyl-L-alanyl-D-glutamate (R02783, EC 6.3.2.9). Catalysed by UDP-N-acetylmuramoylalanine--D-glutamate ligase: CKQ84_10370.
* L-Glutamate <=> D-Glutamate (R00260, EC 5.1.1.3). Catalysed by glutamate racemase: CKQ84_09140.
* LL-2,6-Diaminoheptanedioate <=> meso-2,6-Diaminoheptanedioate (R02735, EC 5.1.1.7). Catalysed by diaminopimelate epimerase: CKQ84_05555.
* meso-2,6-Diaminoheptanedioate => L-Lysine. meso-2,6-Diaminoheptanedioate <=> L-Lysine + CO2 (R00451, EC 4.1.1.20). Catalysed by diaminopimelate decarboxylase: lysA (CKQ84_05560).

The pathway described above: D-Amino acid metabolism - Shewanella sp. WE21
KEGG pathway shew00470
Class: Metabolism > Metabolism of other amino acids
